2702.437 (emmamglass/bacterialvaginosis_interactions): Terpenoid backbone biosynthesis
Organism: Gardnerella vaginalis
9 reactions and 7 genes.
The model file names no subsystems; reactions are grouped by the subsystem or pathway that their identifiers have in BiGG, VMH, KEGG or MetaCyc, so a group may be only a fragment of its pathway.
Gene identifiers with a prefix, such as gvg:HMPREF0421_21152, appear to be sequence matches in KEGG and can belong to other species.

- 5-diphosphomevalonate + ATP -> Isopentenyldiphosphate + ADP + Phosphate + CO2 in the cytosol. Atp:(R)-5-Diphosphomevalonate Carboxy-Lyase (Adding Atp; Isopentenyl-Diphosphate-Forming) (EC 4.1.1.33), encoded by gvg:HMPREF0421_21152.
- Isopentenyldiphosphate + Geranyldiphosphate -> Farnesyldiphosphate + PPi + H+ in the cytosol. (2E,6E)-farnesyl diphosphate synthase (EC 2.5.1.10), encoded by gvg:HMPREF0421_20604.
- Isopentenyldiphosphate + Farnesyldiphosphate -> Geranylgeranyl diphosphate + PPi + H+ in the cytosol. Trans,Trans-Farnesyl-Diphosphate:Isopentenyl-Diphosphate Farnesyltranstransferase (EC 2.5.1.29), encoded by gvg:HMPREF0421_20604.
- DMAPP + Isopentenyldiphosphate -> PPi + H+ + Geranyldiphosphate in the cytosol. (2E,6E)-farnesyl diphosphate synthetase (EC 2.5.1.1), encoded by gvg:HMPREF0421_20604.
- Isopentenyldiphosphate <-> DMAPP in the cytosol. Isopentenylpyrophosphate Isomerase (EC 5.3.3.2), encoded by gvh:HMPREF9231_0386 or gvg:HMPREF0421_21151.
- trans,trans,cis-Geranylgeranyl diphosphate + 7 Isopentenyldiphosphate -> 7 PPi + 7 H+ + Bactoprenyl diphosphate in the cytosol. Di-Trans,Poly-Cis-Decaprenyl-Diphosphate:Isopentenyl-Diphosphate (EC 2.5.1.31), encoded by gvg:HMPREF0421_20508.
- Mevalonic acid + 2 NAD + CoA <-> HMG-CoA + 2 NADH + 2 H+ in the cytosol. Hydroxymethylglutaryl-Coa Reductase (EC 1.1.1.88), encoded by gvg:HMPREF0421_21108.
- 1-Hydroxy-2-methyl-2-butenyl 4-diphosphate + NADH + H+ -> H2O + NAD + DMAPP in the cytosol. (E)-4-hydroxy-3-methylbut-2-en-1-yl diphosphate reductase (EC 1.17.1.2), encoded by tfr:BR63_04245.
- NADPH + H+ + 1-Hydroxy-2-methyl-2-butenyl 4-diphosphate -> H2O + NADP + Isopentenyldiphosphate in the cytosol. (E)-4-hydroxy-3-methylbut-2-en-1-yl diphosphate reductase (EC 1.17.1.2), encoded by tfr:BR63_04245.

Genes: gvg:HMPREF0421_20604, gvh:HMPREF9231_0386, gvg:HMPREF0421_21151, gvg:HMPREF0421_21152, gvg:HMPREF0421_21108, tfr:BR63_04245, gvg:HMPREF0421_20508